1816695.3 (emmamglass/ProbioticsAndWomensHealth): Monoterpenoid biosynthesis
Organism: Bacillus tuaregi
6 reactions and 2 genes.
The model file names no subsystems; reactions are grouped by the subsystem or pathway that their identifiers have in BiGG, VMH, KEGG or MetaCyc, so a group may be only a fragment of its pathway.
Gene identifiers with a prefix, such as pla:Plav_0029, appear to be sequence matches in KEGG and can belong to other species.

1. (+)-linalool,NADH:oxygen oxidoreductase (8-hydroxylating) (rxn16760_c), EC 1.14.13.151
   (+)-Linalool + NADH + O2 + H+ -> (E)-3,7-Dimethylocta-1,6-diene-3,8-diol + H2O + NAD  (cytosol)
   Genes: pla:Plav_0029

2. 8-hydroxylinalool,NADH:oxygen 8-oxidoreductase (rxn16762_c), EC 1.14.13.-, 1.14.13.151
   NADH + O2 + H+ + (E)-3,7-Dimethylocta-1,6-diene-3,8-diol -> (2E)-6-hydroxy-2,6-dimethylocta-2,7-dienal + 2 H2O + NAD  (cytosol)
   Genes: pla:Plav_0029

3. (-)-linalool,NADH:oxygen oxidoreductase (8-hydroxylating) (rxn16761_c), EC 1.14.13.151
   (-)-3,7-dimethyl-1,6-octadien-3-ol + NADH + O2 + H+ -> H2O + NAD + (E)-3,7-Dimethylocta-1,6-diene-3,8-diol  (cytosol)
   Genes: pla:Plav_0029

4. (-)-Limonene,NADPH:oxygen oxidoreductase (6-hydroxylating) (rxn01786_c), EC 1.14.13.48
   NADPH + O2 + H+ + Limonene -> (-)-trans-Carveol + H2O + NADP  (cytosol)
   Genes: ag:AAC25032

5. Carveol Dehydrogenase (rxn19263_c), EC 1.1.1.243
   NADP + (-)-trans-Carveol <-> Carvol + NADPH + H+  (cytosol)
   Genes: ag:AAC25032

6. (-)-Limonene,NADPH:oxygen oxidoreductase (7-hydroxylating) (rxn01788_c), EC 1.14.13.49
   NADPH + O2 + H+ + Limonene -> Perillyl alcohol + H2O + NADP  (cytosol)
   Genes: ag:AAC25032